Lactobacillus sp. wkB10 (Tjmoutinho/Lactobacillus): Retinol metabolism
Organism: Lactobacillus sp. wkB10
3 reactions and 1 gene.
The model file names no subsystems; reactions are grouped by the subsystem or pathway that their identifiers have in BiGG, VMH, KEGG or MetaCyc, so a group may be only a fragment of its pathway.

- Palmitoyl-CoA + Retinol ⇌ CoA + Retinol palmitate in the cytosol. Palmitoyl-CoA:retinol O-acyltransferase (EC 2.3.1.76), encoded by 1545701_._3_._peg_._192.
- Retinol + Acyl-CoA ⇌ CoA + H+ + Retinyl ester in the cytosol. Acyl-CoA:retinol O-acyltransferase (EC 2.3.1.76), encoded by 1545701_._3_._peg_._192.
- Palmitoyl-CoA + 11-cis-Retinol ⇌ CoA + 11-cis-Retinyl palmitate in the cytosol. Palmitoyl-CoA:retinol O-acyltransferase (EC 2.3.1.76), encoded by 1545701_._3_._peg_._192.